One subsystem of KBase model GCF_000590925.1, a genome-scale metabolic model of Roseicyclus elongatus DSM 19469: 4 reactions and 7 genes.
The model file names no subsystems; reactions are grouped by the subsystem or pathway that their identifiers have in BiGG, VMH, KEGG or MetaCyc, so a group may be only a fragment of its pathway.

1. (S)-3-Hydroxybutanoyl-CoA:NADP+ oxidoreductase, EC 1.1.1.157
   NADP + (S)-3-Hydroxybutyryl-CoA <=> NADPH + H+ + Acetoacetyl-CoA  (cytosol)
   Genes: ROSELON_RS07140

2. Protocatechuate:oxygen 3,4-oxidoreductase (decyclizing), EC 1.13.11.3
   O2 + Protocatechuate => 2 H+ + 3-Carboxy-cis,cis-muconate  (cytosol)
   Genes: ROSELON_RS16820 or ROSELON_RS16815

3. 4-Carboxymuconolactone carboxy-lyase, EC 4.1.1.44
   H+ + 4-Carboxymuconolactone => CO2 + 3-oxoadipate-enol-lactone  (cytosol)
   Genes: ROSELON_RS10380 and ROSELON_RS16810 and ROSELON_RS00805

4. 4-Carboxymethylbut-3-en-4-olide enol-lactonohydrolase, EC 3.1.1.24
   H2O + 3-oxoadipate-enol-lactone => H+ + 3-Oxoadipate  (cytosol)
   Genes: ROSELON_RS11420

Subsystem: Benzoate degradation